Achromobacter xylosoxidans GCA_001707475.1 (cristalzucsd/Achromobacter_xylosoxidans): genome-scale metabolic model of Achromobacter xylosoxidans
File GCA_001707475.mat in the GitHub repository cristalzucsd/Achromobacter_xylosoxidans.

The model has 2152 reactions, 1786 metabolites and 1225 genes. Metabolites by compartment: cytoplasm 1022, periplasm 402, extracellular 362.
The model file names no subsystems; reactions are grouped by the subsystem or pathway that their identifiers have in BiGG, VMH, KEGG or MetaCyc, so a group may be only a fragment of its pathway.

Subsystems (reactions, genes):
- Exchange and demand reactions: 356, 0
- Transport, Inner Membrane: 272, 229
- Cofactor and Prosthetic Group Biosynthesis: 191, 161
- Alternate Carbon Metabolism: 172, 159
- Glycerophospholipid metabolism: 159, 32
- Nucleotide Salvage Pathway: 127, 61
- Cell Envelope Biosynthesis: 116, 71
- Transport, Outer Membrane Porin: 91, 37
- Inorganic Ion Transport and Metabolism: 80, 65
- Membrane Lipid Metabolism: 43, 43
- Lipopolysaccharide Biosynthesis / Recycling: 43, 36
- Transport: 40, 3
- Arginine and proline metabolism: 35, 32
- Murein Recycling: 32, 25
- Oxidative Phosphorylation: 31, 74
- Transport, Outer Membrane: 30, 14
- Purine and Pyrimidine Biosynthesis: 27, 22
- Tyrosine, Tryptophan, and Phenylalanine Metabolism: 22, 41
- Glycolysis / Gluconeogenesis: 19, 25
- Threonine and Lysine Metabolism: 19, 23
- Reactions with no subsystem: 19, 9
- Glycine and Serine Metabolism: 18, 33
- Methionine Metabolism: 18, 19
- Nitrogen metabolism: 17, 18
- Valine, leucine, and isoleucine metabolism: 16, 21
- Histidine metabolism: 14, 18
- Murein Biosynthesis: 14, 12
- Cysteine Metabolism: 13, 31
- Citric Acid Cycle: 11, 22
- Pentose phosphate pathway: 11, 11
- Pyruvate metabolism: 10, 14
- Alanine and Aspartate Metabolism: 9, 8
- Anaplerotic Reactions: 8, 12
- Folate Metabolism: 8, 19
- Metabolite Repair: 8, 2
- Methylglyoxal Metabolism: 6, 8
- Glutamate metabolism: 6, 12
- Intracellular demand: 6, 0
- Glyoxylate Metabolism: 5, 5
- Tyrosine metabolism: 4, 4
- Amino Acid Metabolism: 4, 0
- Valine, leucine and isoleucine degradation: 3, 7
- ROS Detoxification: 2, 5
- Alternate Carbon: 2, 1
- Biomass and maintenance functions: 2, 2
- Butanoate metabolism: 1, 2
- Nucleotides and nucleic acids: 1, 1
- Sulfite metabolism: 1, 2
- Other Amino Acid Metabolism: 1, 4
- Selenoamino acid metabolism: 1, 1
- Cofactor and Prosthetic Group Metabolism: 1, 7
- Iron uptake and metabolism: 1, 1
- Benzoate degradation: 1, 10
- Glutathione metabolism: 1, 1
- Terpenoid backbone biosynthesis: 1, 1
- Glycine, serine and threonine metabolism: 1, 1
- Alternate Carbon and Nitrogen source, Amines and Polyamines Metabolism: 1, 1
- Riboflavin metabolism: 1, 1

Biomass reaction E. coli biomass objective function (iML1515) - core - with 75.37 GAM estimate: 0.000714625 10-Formyltetrahydrofolate [cytoplasm] + 0.000714625 Pyridoxal 5'-phosphate [cytoplasm] + 0.000492846 Two disacharide linked murein units, tripeptide crosslinked tetrapeptide (A2pm->D-ala) (middle of chain) [periplasm] + 0.192098 L-Threonine [cytoplasm] + 0.000714625 Reduced glutathione [cytoplasm] + 0.000714625 Thiamine diphosphate [cytoplasm] + 0.000255337 Nickel [cytoplasm] + 0.000546247 Manganese [cytoplasm] + 2.24322e-05 Molybdopterin guanine dinucleotide [cytoplasm] + 0.000714625 Siroheme [cytoplasm] + 0.279582 L-Serine [cytoplasm] + 0.176177 CTP [cytoplasm] + 0.000894083 Acetyl-CoA [cytoplasm] + 0.237993 L-Arginine [cytoplasm] + 0.315858 L-Aspartate [cytoplasm] + 0.00109567 Two linked disacharide tripeptide murein units (uncrosslinked, middle of chain) [periplasm] + 0.000714625 5-Methyltetrahydrofolate [cytoplasm] + 0.00586762 Nicotinamide adenine dinucleotide [cytoplasm] + 0.00685773 Magnesium [cytoplasm] + 0.438244 L-Methionine [cytoplasm] + 0.010287 Ammonium [cytoplasm] + 0.000714625 Chorismate [cytoplasm] + 0.000269566 Zinc [cytoplasm] + 0.000714625 Ubiquinol-8 [cytoplasm] + 0.550902 L-Tyrosine [cytoplasm] + 0.0116256 L-Cysteine [cytoplasm] + 0.000714625 S-Adenosyl-L-methionine [cytoplasm] + 0.280834 L-Tryptophan [cytoplasm] + 0.111063 L-Lysine [cytoplasm] + 75.4606 ATP [cytoplasm] + 0.000714625 5,6,7,8-Tetrahydrofolate [cytoplasm] + 0.0197853 DTTP [cytoplasm] + 0.126409 Phosphatidylethanolamine (dihexadecanoyl, n-C16:0) [periplasm] + 0.0303372 Phosphatidylglycerol (dihexadecanoyl, n-C16:0) [periplasm] + 0.302691 Glycogen [cytoplasm] + 0.0417704 DCTP [cytoplasm] + 0.00842653 Cardiolipin (tetrahexadecanoyl, n-C16:0) [periplasm] + 0.000282021 Cardiolipin (tetraoctadec-11-enoyl, n-C18:1) [periplasm] + 0.00423127 Phosphatidylethanolamine (dioctadec-11-enoyl, n-C18:1) [periplasm] + 1.97629e-05 Co2+ [cytoplasm] + 0.0834495 UTP [cytoplasm] + 0.154303 Potassium [cytoplasm] + 0.00530832 Fe2+ [cytoplasm] + 0.0197611 DATP [cytoplasm] + 0.00143246 Nicotinamide adenine dinucleotide phosphate [cytoplasm] + 0.169985 L-Glutamate [cytoplasm] + 0.385286 L-Isoleucine [cytoplasm] + 0.000714625 Heme O [cytoplasm] + 0.00438347 Two linked disacharide tetrapeptide murein units (uncrosslinked, middle of chain) [periplasm] + 0.0839953 L-Glutamine [cytoplasm] + 0.00101551 Phosphatidylglycerol (dioctadec-11-enoyl, n-C18:1) [periplasm] + 0.00617235 Iron (Fe3+) [cytoplasm] + 2.24322e-05 Molybdopterin cytosine dinucleotide [cytoplasm] + 0.166992 L-Alanine [cytoplasm] + 0.537977 L-Phenylalanine [cytoplasm] + 0.000714625 5,10-Methylenetetrahydrofolate [cytoplasm] + 0.000560476 Copper [cytoplasm] + 0.000176253 Undecaprenyl diphosphate [cytoplasm] + 0.0152015 KDO(2)-lipid IV(A) [extracellular] + 70.457 H2O [cytoplasm] + 0.00411464 Calcium [cytoplasm] + 0.0813022 Glycine [cytoplasm] + 9.93425e-05 Malonyl CoA [cytoplasm] + 0.00443805 Two disacharide linked murein units, tetrapeptide corsslinked tetrapeptide (A2pm->D-ala) (middle of chain) [periplasm] + 0.00411464 Chloride [cytoplasm] + 0.00802618 Phosphatidylethanolamine (dihexadec-9enoyl, n-C16:1) [periplasm] + 0.00822014 L-Histidine [cytoplasm] + 2.05534e-05 [2Fe-2S] iron-sulfur cluster [cytoplasm] + 0.000714625 Riboflavin [cytoplasm] + 0.00192628 Phosphatidylglycerol (dihexadec-9-enoyl, n-C16:1) [periplasm] + 0.00342926 Sulfate [cytoplasm] + 0.106617 Putrescine [cytoplasm] + 0.17603 GTP [cytoplasm] + 6.4092e-06 Biotin [cytoplasm] + 0.000714625 Protoheme [cytoplasm] + 0.00107354 Nicotinamide adenine dinucleotide phosphate - reduced [cytoplasm] + 0.241178 L-Valine [cytoplasm] + 0.319096 L-Proline [cytoplasm] + 5.53361e-06 Molybdate [cytoplasm] + 0.000205534 [4Fe-4S] iron-sulfur cluster [cytoplasm] + 0.000144207 Nicotinamide adenine dinucleotide - reduced [cytoplasm] + 0.00184585 Coenzyme A [cytoplasm] + 0.192098 L-Asparagine [cytoplasm] + 0.315858 L-Leucine [cytoplasm] + 0.00054824 Three disacharide linked murein units (tetrapeptide crosslinked tetrapeptide (A2pm->D-ala) & tetrapeptide corsslinked tetrapeptide (A2pm->D-ala)) (middle of chain) [periplasm] + 0.0417354 DGTP [cytoplasm] + 0.000714625 Flavin adenine dinucleotide oxidized [cytoplasm] + 0.000314051 Succinyl-CoA [cytoplasm] + 0.000535079 Cardiolipin (tetrahexadec-9-enoyl, n-C16:1) [periplasm] => 75.3772 H+ [cytoplasm] + 75.3772 ADP [cytoplasm] + 75.3741 Phosphate [cytoplasm] + 0.642056 Diphosphate [cytoplasm]

Biomass reaction E. coli biomass objective function (iML1515) - WT - with 75.37 GAM estimate: 0.000223 10-Formyltetrahydrofolate [cytoplasm] + 0.000223 Pyridoxal 5'-phosphate [cytoplasm] + 0.000605 Two disacharide linked murein units, tripeptide crosslinked tetrapeptide (A2pm->D-ala) (middle of chain) [periplasm] + 0.246506 L-Threonine [cytoplasm] + 0.000223 Adenosylcobalamin [cytoplasm] + 0.000223 Reduced glutathione [cytoplasm] + 0.000223 Thiamine diphosphate [cytoplasm] + 0.000307 Nickel [cytoplasm] + 0.000658 Manganese [cytoplasm] + 7e-06 Molybdopterin guanine dinucleotide [cytoplasm] + 0.000223 Siroheme [cytoplasm] + 0.209684 L-Serine [cytoplasm] + 0.129799 CTP [cytoplasm] + 0.000279 Acetyl-CoA [cytoplasm] + 0.28742 L-Arginine [cytoplasm] + 0.234232 L-Aspartate [cytoplasm] + 0.001345 Two linked disacharide tripeptide murein units (uncrosslinked, middle of chain) [periplasm] + 0.000223 5-Methyltetrahydrofolate [cytoplasm] + 0.001787 Nicotinamide adenine dinucleotide [cytoplasm] + 0.008253 Magnesium [cytoplasm] + 0.149336 L-Methionine [cytoplasm] + 0.012379 Ammonium [cytoplasm] + 0.000223 Chorismate [cytoplasm] + 0.000324 Zinc [cytoplasm] + 0.000223 Ubiquinol-8 [cytoplasm] + 0.133993 L-Tyrosine [cytoplasm] + 0.088988 L-Cysteine [cytoplasm] + 0.000223 S-Adenosyl-L-methionine [cytoplasm] + 0.055234 L-Tryptophan [cytoplasm] + 0.333448 L-Lysine [cytoplasm] + 75.5522 ATP [cytoplasm] + 0.000223 5,6,7,8-Tetrahydrofolate [cytoplasm] + 0.024805 DTTP [cytoplasm] + 0.044164 Phosphatidylethanolamine (dihexadecanoyl, n-C16:0) [periplasm] + 0.010599 Phosphatidylglycerol (dihexadecanoyl, n-C16:0) [periplasm] + 0.154187 Glycogen [cytoplasm] + 0.025612 DCTP [cytoplasm] + 0.002944 Cardiolipin (tetrahexadecanoyl, n-C16:0) [periplasm] + 0.00118 Cardiolipin (tetraoctadec-11-enoyl, n-C18:1) [periplasm] + 0.008151 Core oligosaccharide lipid A [extracellular] + 0.017704 Phosphatidylethanolamine (dioctadec-11-enoyl, n-C18:1) [periplasm] + 2.4e-05 Co2+ [cytoplasm] + 0.140101 UTP [cytoplasm] + 0.18569 Potassium [cytoplasm] + 0.006388 Fe2+ [cytoplasm] + 0.024805 DATP [cytoplasm] + 0.000112 Nicotinamide adenine dinucleotide phosphate [cytoplasm] + 0.255712 L-Glutamate [cytoplasm] + 0.006744 Spermidine [cytoplasm] + 0.282306 L-Isoleucine [cytoplasm] + 0.000223 Heme O [cytoplasm] + 0.005381 Two linked disacharide tetrapeptide murein units (uncrosslinked, middle of chain) [periplasm] + 0.255712 L-Glutamine [cytoplasm] + 0.004249 Phosphatidylglycerol (dioctadec-11-enoyl, n-C18:1) [periplasm] + 0.007428 Iron (Fe3+) [cytoplasm] + 7e-06 Molybdopterin cytosine dinucleotide [cytoplasm] + 0.499149 L-Alanine [cytoplasm] + 0.180021 L-Phenylalanine [cytoplasm] + 0.000223 5,10-Methylenetetrahydrofolate [cytoplasm] + 0.000223 2-Demethylmenaquinol 8 [cytoplasm] + 0.000674 Copper [cytoplasm] + 3e-06 Lipoate (protein bound) [cytoplasm] + 5.5e-05 Undecaprenyl diphosphate [cytoplasm] + 70.0288 H2O [cytoplasm] + 0.004952 Calcium [cytoplasm] + 0.595297 Glycine [cytoplasm] + 3.1e-05 Malonyl CoA [cytoplasm] + 0.005448 Two disacharide linked murein units, tetrapeptide corsslinked tetrapeptide (A2pm->D-ala) (middle of chain) [periplasm] + 0.000223 Menaquinol 8 [cytoplasm] + 0.004952 Chloride [cytoplasm] + 0.03435 Phosphatidylethanolamine (dihexadec-9enoyl, n-C16:1) [periplasm] + 0.092056 L-Histidine [cytoplasm] + 2.5e-05 [2Fe-2S] iron-sulfur cluster [cytoplasm] + 0.000223 Riboflavin [cytoplasm] + 0.008244 Phosphatidylglycerol (dihexadec-9-enoyl, n-C16:1) [periplasm] + 0.004126 Sulfate [cytoplasm] + 0.03327 Putrescine [cytoplasm] + 0.209121 GTP [cytoplasm] + 2e-06 Biotin [cytoplasm] + 0.000223 Protoheme [cytoplasm] + 0.000335 Nicotinamide adenine dinucleotide phosphate - reduced [cytoplasm] + 0.411184 L-Valine [cytoplasm] + 0.214798 L-Proline [cytoplasm] + 7e-06 Molybdate [cytoplasm] + 0.000248 [4Fe-4S] iron-sulfur cluster [cytoplasm] + 4.5e-05 Nicotinamide adenine dinucleotide - reduced [cytoplasm] + 0.000168 Coenzyme A [cytoplasm] + 0.234232 L-Asparagine [cytoplasm] + 0.437778 L-Leucine [cytoplasm] + 0.000223 Enterochelin [cytoplasm] + 0.000673 Three disacharide linked murein units (tetrapeptide crosslinked tetrapeptide (A2pm->D-ala) & tetrapeptide corsslinked tetrapeptide (A2pm->D-ala)) (middle of chain) [periplasm] + 0.025612 DGTP [cytoplasm] + 0.000223 Flavin adenine dinucleotide oxidized [cytoplasm] + 9.8e-05 Succinyl-CoA [cytoplasm] + 0.00229 Cardiolipin (tetrahexadec-9-enoyl, n-C16:1) [periplasm] => 75.3772 H+ [cytoplasm] + 75.3772 ADP [cytoplasm] + 75.3732 Phosphate [cytoplasm] + 0.749831 Diphosphate [cytoplasm]